EMBL GEMs Enterococcus faecalis V583: Cell Envelope Biosynthesis
Organism: Enterococcus faecalis V583
105 reactions and 33 genes.
The model file names no subsystems; reactions are grouped by the subsystem or pathway that their identifiers have in BiGG, VMH, KEGG or MetaCyc, so a group may be only a fragment of its pathway.

- Acetoacetyl-ACP + H+ + Nicotinamide adenine dinucleotide phosphate - reduced ⇌ (3R)-3-Hydroxyacyl-[acyl-carrier protein] + Nicotinamide adenine dinucleotide phosphate in the cytosol. 3-oxoacyl-[acyl-carrier-protein] reductase (n-C4:0) (EC 1.1.1.100), encoded by NP_816501.1.
- (3R)-3-Hydroxyacyl-[acyl-carrier protein] → But-2-enoyl-[acyl-carrier protein] + H2O in the cytosol. 3-hydroxyacyl-[acyl-carrier-protein] dehydratase (n-C4:0) (EC 4.2.1.58), encoded by NP_816498.1.
- But-2-enoyl-[acyl-carrier protein] + H+ + Nicotinamide adenine dinucleotide - reduced → Butyryl-ACP (n-C4:0ACP) + Nicotinamide adenine dinucleotide in the cytosol. Enoyl-[acyl-carrier-protein] reductase (NADH) (n-C4:0) (EC 2.3.1.-), encoded by NP_816503.1.
- Butyryl-ACP (n-C4:0ACP) + H+ + Malonyl-[acyl-carrier protein] → 3-Oxohexanoyl-[acyl-carrier protein] + Acyl carrier protein + CO2 in the cytosol. 3-oxoacyl-[acyl-carrier-protein] synthase (n-C6:0) (EC 2.3.1.86), encoded by NP_814075.1 or NP_816505.1.
- 3-Oxohexanoyl-[acyl-carrier protein] + H+ + Nicotinamide adenine dinucleotide phosphate - reduced ⇌ (R)-3-Hydroxyhexanoyl-[acyl-carrier protein] + Nicotinamide adenine dinucleotide phosphate in the cytosol. 3-oxoacyl-[acyl-carrier-protein] reductase (n-C6:0) (EC 2.3.1.86), encoded by NP_816501.1.
- (R)-3-Hydroxyhexanoyl-[acyl-carrier protein] → H2O + Trans-Hex-2-enoyl-[acyl-carrier protein] in the cytosol. 3-hydroxyacyl-[acyl-carrier-protein] dehydratase (n-C6:0) (EC 4.2.1.59), encoded by NP_816498.1.
- H+ + Nicotinamide adenine dinucleotide - reduced + Trans-Hex-2-enoyl-[acyl-carrier protein] → Hexanoyl-ACP (n-C6:0ACP) + Nicotinamide adenine dinucleotide in the cytosol. Enoyl-[acyl-carrier-protein] reductase (NADH) (n-C6:0) (EC 2.3.1.-), encoded by NP_816503.1.
- H+ + Hexanoyl-ACP (n-C6:0ACP) + Malonyl-[acyl-carrier protein] → 3-Oxooctanoyl-[acyl-carrier protein] + Acyl carrier protein + CO2 in the cytosol. 3-oxoacyl-[acyl-carrier-protein] synthase (n-C8:0) (EC 2.3.1.86), encoded by NP_814075.1 or NP_816505.1.
- 3-Oxooctanoyl-[acyl-carrier protein] + H+ + Nicotinamide adenine dinucleotide phosphate - reduced ⇌ (R)-3-Hydroxyoctanoyl-[acyl-carrier protein] + Nicotinamide adenine dinucleotide phosphate in the cytosol. 3-oxoacyl-[acyl-carrier-protein] reductase (n-C8:0) (EC 2.3.1.86), encoded by NP_816501.1.
- (R)-3-Hydroxyoctanoyl-[acyl-carrier protein] → H2O + Trans-Oct-2-enoyl-[acyl-carrier protein] in the cytosol. 3-hydroxyacyl-[acyl-carrier-protein] dehydratase (n-C8:0) (EC 4.2.1.59), encoded by NP_816498.1.
- H+ + Nicotinamide adenine dinucleotide - reduced + Trans-Oct-2-enoyl-[acyl-carrier protein] → Nicotinamide adenine dinucleotide + Octanoyl-ACP (n-C8:0ACP) in the cytosol. Enoyl-[acyl-carrier-protein] reductase (NADH) (n-C8:0) (EC 2.3.1.-), encoded by NP_816503.1.
- H+ + Malonyl-[acyl-carrier protein] + Octanoyl-ACP (n-C8:0ACP) → 3-Oxodecanoyl-[acyl-carrier protein] + Acyl carrier protein + CO2 in the cytosol. 3-oxoacyl-[acyl-carrier-protein] synthase (n-C10:0) (EC 2.3.1.86), encoded by NP_814075.1 or NP_816505.1.
- 3-Oxodecanoyl-[acyl-carrier protein] + H+ + Nicotinamide adenine dinucleotide phosphate - reduced ⇌ (R)-3-Hydroxydecanoyl-[acyl-carrier protein] + Nicotinamide adenine dinucleotide phosphate in the cytosol. 3-oxoacyl-[acyl-carrier-protein] reductase (n-C10:0) (EC 2.3.1.86), encoded by NP_816501.1.
- (R)-3-Hydroxydecanoyl-[acyl-carrier protein] → H2O + Trans-Dec-2-enoyl-[acyl-carrier protein] in the cytosol. 3-hydroxyacyl-[acyl-carrier-protein] dehydratase (n-C10:0) (EC 4.2.1.59), encoded by NP_816498.1.
- H+ + Nicotinamide adenine dinucleotide - reduced + Trans-Dec-2-enoyl-[acyl-carrier protein] → Decanoyl-ACP (n-C10:0ACP) + Nicotinamide adenine dinucleotide in the cytosol. Enoyl-[acyl-carrier-protein] reductase (NADH) (n-C10:0) (EC 2.3.1.-), encoded by NP_816503.1.
- Decanoyl-ACP (n-C10:0ACP) + H+ + Malonyl-[acyl-carrier protein] → 3-Oxododecanoyl-[acyl-carrier protein] + Acyl carrier protein + CO2 in the cytosol. 3-oxoacyl-[acyl-carrier-protein] synthase (n-C12:0) (EC 2.3.1.86), encoded by NP_814075.1 or NP_816505.1.
- 3-Oxododecanoyl-[acyl-carrier protein] + H+ + Nicotinamide adenine dinucleotide phosphate - reduced ⇌ (R)-3-Hydroxydodecanoyl-[acyl-carrier protein] + Nicotinamide adenine dinucleotide phosphate in the cytosol. 3-oxoacyl-[acyl-carrier-protein] reductase (n-C12:0) (EC 2.3.1.86), encoded by NP_816501.1.
- (R)-3-Hydroxydodecanoyl-[acyl-carrier protein] → H2O + Trans-Dodec-2-enoyl-[acyl-carrier protein] in the cytosol. 3-hydroxyacyl-[acyl-carrier-protein] dehydratase (n-C12:0) (EC 4.2.1.59), encoded by NP_816498.1.
- H+ + Nicotinamide adenine dinucleotide - reduced + Trans-Dodec-2-enoyl-[acyl-carrier protein] → Dodecanoyl-ACP (n-C12:0ACP) + Nicotinamide adenine dinucleotide in the cytosol. Enoyl-[acyl-carrier-protein] reductase (NADH) (n-C12:0) (EC 2.3.1.-), encoded by NP_816503.1.
- Dodecanoyl-ACP (n-C12:0ACP) + H+ + Malonyl-[acyl-carrier protein] → 3-Oxotetradecanoyl-[acyl-carrier protein] + Acyl carrier protein + CO2 in the cytosol. 3-oxoacyl-[acyl-carrier-protein] synthase (n-C14:0) (EC 2.3.1.86), encoded by NP_814075.1 or NP_816505.1.
- 3-Oxotetradecanoyl-[acyl-carrier protein] + H+ + Nicotinamide adenine dinucleotide phosphate - reduced ⇌ (R)-3-Hydroxytetradecanoyl-[acyl-carrier protein] + Nicotinamide adenine dinucleotide phosphate in the cytosol. 3-oxoacyl-[acyl-carrier-protein] reductase (n-C14:0) (EC 2.3.1.86), encoded by NP_816501.1.
- (R)-3-Hydroxytetradecanoyl-[acyl-carrier protein] → H2O + Trans-Tetradec-2-enoyl-[acyl-carrier protein] in the cytosol. 3-hydroxyacyl-[acyl-carrier-protein] dehydratase (n-C14:0) (EC 4.2.1.59), encoded by NP_816498.1.
- H+ + Nicotinamide adenine dinucleotide - reduced + Trans-Tetradec-2-enoyl-[acyl-carrier protein] → Myristoyl-ACP (n-C14:0ACP) + Nicotinamide adenine dinucleotide in the cytosol. Enoyl-[acyl-carrier-protein] reductase (NADH) (n-C14:0) (EC 2.3.1.-), encoded by NP_816503.1.
- H+ + Malonyl-[acyl-carrier protein] + Myristoyl-ACP (n-C14:0ACP) → 3-Oxohexadecanoyl-[acyl-carrier protein] + Acyl carrier protein + CO2 in the cytosol. 3-oxoacyl-[acyl-carrier-protein] synthase (n-C16:0) (EC 2.3.1.86), encoded by NP_814075.1 or NP_816505.1.
- 3-Oxohexadecanoyl-[acyl-carrier protein] + H+ + Nicotinamide adenine dinucleotide phosphate - reduced ⇌ R-3-hydroxypalmitoyl-[acyl-carrier protein] + Nicotinamide adenine dinucleotide phosphate in the cytosol. 3-oxoacyl-[acyl-carrier-protein] reductase (n-C16:0) (EC 2.3.1.86), encoded by NP_816501.1.
- R-3-hydroxypalmitoyl-[acyl-carrier protein] → H2O + Trans-Hexadec-2-enoyl-[acyl-carrier protein] in the cytosol. 3-hydroxyacyl-[acyl-carrier-protein] dehydratase (n-C16:0) (EC 4.2.1.59), encoded by NP_816498.1.
- H+ + Nicotinamide adenine dinucleotide - reduced + Trans-Hexadec-2-enoyl-[acyl-carrier protein] → Nicotinamide adenine dinucleotide + Palmitoyl-ACP (n-C16:0ACP) in the cytosol. Enoyl-[acyl-carrier-protein] reductase (NADH) (n-C16:0) (EC 1.3.1.9), encoded by NP_816503.1.
- H+ + Malonyl-[acyl-carrier protein] + Palmitoyl-ACP (n-C16:0ACP) → 3-Oxooctadecanoyl-[acyl-carrier protein] + Acyl carrier protein + CO2 in the cytosol. 3-oxoacyl-[acyl-carrier-protein] synthase (n-C18:0) (EC 2.3.1.41), encoded by NP_814075.1 or NP_816505.1.
- 3-Oxooctadecanoyl-[acyl-carrier protein] + H+ + Nicotinamide adenine dinucleotide phosphate - reduced ⇌ (R)-3-Hydroxyoctadecanoyl-[acyl-carrier protein] + Nicotinamide adenine dinucleotide phosphate in the cytosol. 3-oxoacyl-[acyl-carrier-protein] reductase (n-C18:0) (EC 1.1.1.100), encoded by NP_816501.1.
- (R)-3-Hydroxyoctadecanoyl-[acyl-carrier protein] → H2O + Trans-octadec-2-enoyl-[acyl-carrier protein] in the cytosol. 3-hydroxyacyl-[acyl-carrier-protein] dehydratase (n-C18:0) (EC 4.2.1.61), encoded by NP_816498.1.
- H+ + Nicotinamide adenine dinucleotide - reduced + Trans-octadec-2-enoyl-[acyl-carrier protein] → Nicotinamide adenine dinucleotide + Octadecanoyl-ACP (n-C18:0ACP) in the cytosol. Enoyl-[acyl-carrier-protein] reductase (NADH) (n-C18:0) (EC 1.3.1.9), encoded by NP_816503.1.
- Acyl carrier protein + ATP + Tetradecanoate (n-C14:0) → AMP + Myristoyl-ACP (n-C14:0ACP) + Diphosphate in the cytosol. Acyl-[acyl-carrier-protein] synthetase (n-C14:0) (EC 6.2.1.20), no gene assigned.
- Acyl carrier protein + ATP + Tetradecenoate (n-C14:1) → AMP + Diphosphate + Cis-tetradec-7-enoyl-[acyl-carrier protein] (n-C14:1) in the cytosol. Acyl-[acyl-carrier-protein] synthetase  (n-C14:1) (EC 6.2.1.20), no gene assigned.
- H+ + Malonyl-[acyl-carrier protein] + Cis-tetradec-7-enoyl-[acyl-carrier protein] (n-C14:1) → 3-oxo-cis-palm-9-eoyl-[acyl-carrier protein] + Acyl carrier protein + CO2 in the cytosol. 3-oxoacyl-[acyl-carrier-protein] synthase (n-C16:1) (EC 2.3.1.41), encoded by NP_814075.1 or NP_816505.1.
- 3-oxo-cis-palm-9-eoyl-[acyl-carrier protein] + H+ + Nicotinamide adenine dinucleotide phosphate - reduced → (R)-3-hydroxy-cis-palm-9-eoyl-[acyl-carrier protein] + Nicotinamide adenine dinucleotide phosphate in the cytosol. 3-oxoacyl-[acyl-carrier-protein] reductase (n-C16:1) (EC 1.1.1.100), encoded by NP_816501.1.
- (R)-3-hydroxy-cis-palm-9-eoyl-[acyl-carrier protein] → H2O + Trans-3-cis-9-palmitoleoyl-[acyl-carrier protein] in the cytosol. 3-hydroxyacyl-[acyl-carrier-protein] dehydratase (n-C16:1) (EC 4.2.1.61), encoded by NP_816498.1.
- H+ + Nicotinamide adenine dinucleotide - reduced + Trans-3-cis-9-palmitoleoyl-[acyl-carrier protein] → Cis-hexadec-9-enoyl-[acyl-carrier protein] (n-C16:1) + Nicotinamide adenine dinucleotide in the cytosol. Enoyl-[acyl-carrier-protein] reductase (NADH) (n-C16:1) (EC 1.3.1.9), encoded by NP_816503.1.
- H+ + Cis-hexadec-9-enoyl-[acyl-carrier protein] (n-C16:1) + Malonyl-[acyl-carrier protein] → 3-oxo-cis-vacc-11-enoyl-[acyl-carrier protein] + Acyl carrier protein + CO2 in the cytosol. 3-oxoacyl-[acyl-carrier-protein] synthase (n-C18:1) (EC 2.3.1.179), encoded by NP_814075.1 or NP_816505.1.
- 3-oxo-cis-vacc-11-enoyl-[acyl-carrier protein] + H+ + Nicotinamide adenine dinucleotide phosphate - reduced → (R)-3-hydroxy-cis-vacc-11-enoyl-[acyl-carrier protein] + Nicotinamide adenine dinucleotide phosphate in the cytosol. 3-oxoacyl-[acyl-carrier-protein] reductase (n-C18:1) (EC 1.1.1.100), encoded by NP_816501.1.
- (R)-3-hydroxy-cis-vacc-11-enoyl-[acyl-carrier protein] → H2O + Trans-3-cis-11-vacceoyl-[acyl-carrier protein] in the cytosol. 3-hydroxyacyl-[acyl-carrier-protein] dehydratase (n-C18:1) (EC 4.2.1.61), encoded by NP_816498.1.
- H+ + Nicotinamide adenine dinucleotide - reduced + Trans-3-cis-11-vacceoyl-[acyl-carrier protein] → Nicotinamide adenine dinucleotide + Cis-octadec-11-enoyl-[acyl-carrier protein] (n-C18:1) in the cytosol. Enoyl-[acyl-carrier-protein] reductase (NADH) (n-C18:1) (EC 1.3.1.9), encoded by NP_816503.1.
- Acyl carrier protein + ATP + Hexadecanoate (n-C16:0) → AMP + Palmitoyl-ACP (n-C16:0ACP) + Diphosphate in the cytosol. Acyl-[acyl-carrier-protein] synthetase  (n-C16:0) (EC 6.2.1.20), no gene assigned.
- Acyl carrier protein + ATP + Hexadecenoate (n-C16:1) → AMP + Cis-hexadec-9-enoyl-[acyl-carrier protein] (n-C16:1) + Diphosphate in the cytosol. Acyl-[acyl-carrier-protein] synthetase  (n-C16:1), no gene assigned.
- Acyl carrier protein + ATP + Octadecenoate (n-C18:1) → AMP + Cis-octadec-11-enoyl-[acyl-carrier protein] (n-C18:1) + Diphosphate in the cytosol. Acyl-[acyl-carrier-protein] synthetase  (n-C18:1), no gene assigned.
- Acyl carrier protein + ATP + Octadecanoate (n-C18:0) → AMP + Octadecanoyl-ACP (n-C18:0ACP) + Diphosphate in the cytosol. Acyl-[acyl-carrier-protein] synthetase  (n-C18:0) (EC 6.2.1.20), no gene assigned.
- Acyl carrier protein + ATP + Dodecanoate (n-C12:0) → AMP + Dodecanoyl-ACP (n-C12:0ACP) + Diphosphate in the cytosol. Acyl-[acyl-carrier-protein] synthetase  (n-C12:0) (EC 6.2.1.), no gene assigned.
- Trans-Dec-2-enoyl-[acyl-carrier protein] ⇌ Cis-dec-3-enoyl-[acyl-carrier protein] (n-C10:1) in the cytosol. Trans-2-decenoyl-ACP isomerase, no gene assigned.
- Cis-dec-3-enoyl-[acyl-carrier protein] (n-C10:1) + H+ + Malonyl-[acyl-carrier protein] → 3-oxo-cis-dodec-5-enoyl-[acyl-carrier protein] + Acyl carrier protein + CO2 in the cytosol. 3-oxoacyl-[acyl-carrier-protein] synthase (n-C12:1) (EC 2.3.1.41), encoded by NP_814075.1 or NP_816505.1.
- 3-oxo-cis-dodec-5-enoyl-[acyl-carrier protein] + H+ + Nicotinamide adenine dinucleotide phosphate - reduced → (R)-3-hydroxy-cis-dodec-5-enoyl-[acyl-carrier protein] + Nicotinamide adenine dinucleotide phosphate in the cytosol. 3-oxoacyl-[acyl-carrier-protein] reductase (n-C12:1) (EC 1.1.1.100), encoded by NP_816501.1.
- (R)-3-hydroxy-cis-dodec-5-enoyl-[acyl-carrier protein] → H2O + Trans-3-cis-5-dodecenoyl-[acyl-carrier protein] in the cytosol. 3-hydroxyacyl-[acyl-carrier-protein] dehydratase (n-C12:1) (EC 4.2.1.61), encoded by NP_816498.1.
- H+ + Nicotinamide adenine dinucleotide - reduced + Trans-3-cis-5-dodecenoyl-[acyl-carrier protein] → Cis-dodec-5-enoyl-[acyl-carrier protein] (n-C12:1) + Nicotinamide adenine dinucleotide in the cytosol. Enoyl-[acyl-carrier-protein] reductase (NADH) (n-C12:1) (EC 1.3.1.9), encoded by NP_816503.1.
- Cis-dodec-5-enoyl-[acyl-carrier protein] (n-C12:1) + H+ + Malonyl-[acyl-carrier protein] → 3-oxo-cis-myristol-7-eoyl-[acyl-carrier protein] + Acyl carrier protein + CO2 in the cytosol. 3-oxoacyl-[acyl-carrier-protein] synthase (n-C14:1) (EC 2.3.1.41), encoded by NP_814075.1 or NP_816505.1.
- 3-oxo-cis-myristol-7-eoyl-[acyl-carrier protein] + H+ + Nicotinamide adenine dinucleotide phosphate - reduced → (R)-3-hydroxy-cis-myristol-7-eoyl-[acyl-carrier protein] + Nicotinamide adenine dinucleotide phosphate in the cytosol. 3-oxoacyl-[acyl-carrier-protein] reductase (n-C14:1) (EC 1.1.1.100), encoded by NP_816501.1.
- (R)-3-hydroxy-cis-myristol-7-eoyl-[acyl-carrier protein] → H2O + Trans-3-cis-7-myristoleoyl-[acyl-carrier protein] in the cytosol. 3-hydroxyacyl-[acyl-carrier-protein] dehydratase (n-C14:1) (EC 4.2.1.61), encoded by NP_816498.1.
- H+ + Nicotinamide adenine dinucleotide - reduced + Trans-3-cis-7-myristoleoyl-[acyl-carrier protein] → Nicotinamide adenine dinucleotide + Cis-tetradec-7-enoyl-[acyl-carrier protein] (n-C14:1) in the cytosol. Enoyl-[acyl-carrier-protein] reductase (NADH) (n-C14:1) (EC 1.3.1.9), encoded by NP_816503.1.
- 2 D-Alanine + ATP ⇌ ADP + D-Alanyl-D-alanine + H+ + Phosphate in the cytosol. D-alanine-D-alanine ligase (reversible) (EC 6.3.2.4), encoded by NP_814585.1 or NP_815951.1.
- D-Alanyl-D-alanine + ATP + UDP-N-acetylmuramoyl-L-alanyl-D-gamma-glutamyl-meso-2,6-diaminopimelate → ADP + H+ + Phosphate + UDP-N-acetylmuramoyl-L-alanyl-D-glutamyl-meso-2,6-diaminopimeloyl-D-alanyl-D-alanine in the cytosol. UDP-N-acetylmuramoyl-L-alanyl-D-glutamyl-meso-2,6-diaminopimeloyl-D-alanyl-D-alanine synthetase (EC 6.3.2.10), encoded by NP_814587.1.
- Undecaprenyl phosphate + UDP-N-acetylmuramoyl-L-alanyl-D-glutamyl-meso-2,6-diaminopimeloyl-D-alanyl-D-alanine → Undecaprenyl-diphospho-N-acetylmuramoyl-L-alanyl-D-glutamyl-meso-2,6-diaminopimeloyl-D-alanyl-D-alanine + UMP in the cytosol. Phospho-N-acetylmuramoyl-pentapeptide-transferase (meso-2,6-diaminopimelate) (EC 2.7.8.13), encoded by NP_814728.1.
- UDP-N-acetyl-D-glucosamine + Undecaprenyl-diphospho-N-acetylmuramoyl-L-alanyl-D-glutamyl-meso-2,6-diaminopimeloyl-D-alanyl-D-alanine → H+ + Undecaprenyl-diphospho-N-acetylmuramoyl-(N-acetylglucosamine)-L-ala-D-glu-meso-2,6-diaminopimeloyl-D-ala-D-ala + UDP in the cytosol. UDP-N-acetylglucosamine-N-acetylmuramyl-(pentapeptide)pyrophosphoryl-undecaprenol N-acetylglucosamine transferase (EC 2.4.1.227), encoded by NP_814730.1.
- Ethanolamine → Acetaldehyde + Ammonium in the cytosol. Ethanolamine ammonia-lyase (EC 4.3.1.7), encoded by NP_815340.1 and NP_815341.1.
- H2O + Palmitoyl-CoA (n-C16:0CoA) → Coenzyme A + H+ + Hexadecanoate (n-C16:0) in the cytosol. Fatty-acid-CoA thioesterase (hexadecanoate) (EC 3.1.2.22), encoded by NP_816092.1.
- ATP [cytosol] + Coenzyme A [cytosol] + H+ [periplasm] + Tetradecenoate (n-C14:1) [periplasm] → AMP [cytosol] + H+ [cytosol] + Diphosphate [cytosol] + Tetradecenoyl-CoA (n-C14:1CoA) [cytosol]. Fatty-acid-CoA ligase (tetradecenoate transport via vectoral Co-A coupling), no gene assigned.
- H2O + Tetradecenoyl-CoA (n-C14:1CoA) → Coenzyme A + H+ + Tetradecenoate (n-C14:1) in the cytosol. Fatty-acid-CoA thioesterase (tetradecenoate), no gene assigned.
- ATP [cytosol] + Coenzyme A [cytosol] + H+ [periplasm] + Hexadecenoate (n-C16:1) [periplasm] → AMP [cytosol] + H+ [cytosol] + Hexadecenoyl-CoA (n-C16:1CoA) [cytosol] + Diphosphate [cytosol]. Fatty-acid-CoA ligase (hexadecenoate transport via vectoral Co-A coupling), no gene assigned.
- H2O + Hexadecenoyl-CoA (n-C16:1CoA) → Coenzyme A + H+ + Hexadecenoate (n-C16:1) in the cytosol. Fatty-acid-CoA thioesterase (hexadecenoate), encoded by NP_816092.1.
- ATP [cytosol] + Coenzyme A [cytosol] + H+ [periplasm] + Octadecenoate (n-C18:1) [periplasm] → AMP [cytosol] + H+ [cytosol] + Octadecenoyl-CoA (n-C18:1CoA) [cytosol] + Diphosphate [cytosol]. Fatty-acid-CoA ligase (octadecenoate transport via vectoral Co-A coupling), no gene assigned.
- H2O + Octadecenoyl-CoA (n-C18:1CoA) → Coenzyme A + H+ + Octadecenoate (n-C18:1) in the cytosol. Fatty-acid-CoA thioesterase (octadecenoate), no gene assigned.
- Acetyl-CoA + D-Glucosamine 1-phosphate → N-Acetyl-D-glucosamine 1-phosphate + Coenzyme A + H+ in the cytosol. Glucosamine-1-phosphate N-acetyltransferase (EC 2.3.1.157), encoded by NP_813869.1.
- N-Acetyl-D-glucosamine 1-phosphate + H+ + UTP → Diphosphate + UDP-N-acetyl-D-glucosamine in the cytosol. UDP-N-acetylglucosamine diphosphorylase (EC 2.7.7.23), encoded by NP_813869.1.
- Phosphoenolpyruvate + UDP-N-acetyl-D-glucosamine → Phosphate + UDP-N-acetyl-3-O-(1-carboxyvinyl)-D-glucosamine in the cytosol. UDP-N-acetylglucosamine 1-carboxyvinyltransferase (EC 2.5.1.7), encoded by NP_814899.1 or NP_816244.1.
- H+ + Nicotinamide adenine dinucleotide phosphate - reduced + UDP-N-acetyl-3-O-(1-carboxyvinyl)-D-glucosamine → Nicotinamide adenine dinucleotide phosphate + UDP-N-acetylmuramate in the cytosol. UDP-N-acetylenolpyruvoylglucosamine reductase (EC 1.3.1.98), encoded by NP_816364.1.
- L-Alanine + ATP + UDP-N-acetylmuramate → ADP + H+ + Phosphate + UDP-N-acetylmuramoyl-L-alanine in the cytosol. UDP-N-acetylmuramoyl-L-alanine synthetase (EC 6.3.2.8), encoded by NP_815590.1.
- ATP + D-Glutamate + UDP-N-acetylmuramoyl-L-alanine → ADP + H+ + Phosphate + UDP-N-acetylmuramoyl-L-alanyl-D-glutamate in the cytosol. UDP-N-acetylmuramoyl-L-alanyl-D-glutamate synthetase (EC 6.3.2.9), encoded by NP_814729.1.
- Meso-2,6-Diaminoheptanedioate + ATP + UDP-N-acetylmuramoyl-L-alanyl-D-glutamate → ADP + H+ + Phosphate + UDP-N-acetylmuramoyl-L-alanyl-D-gamma-glutamyl-meso-2,6-diaminopimelate in the cytosol. UDP-N-acetylmuramoyl-L-alanyl-D-glutamyl-meso-2,6-diaminopimelate synthetase (EC 6.3.2.13), encoded by NP_814420.1 or NP_816226.1.
- CTP + D-Glucose 1-phosphate + H+ ⇌ Diphosphate + CDP-glucose in the cytosol. Alpha-D-glucose cytidylyltransferase (EC 2.7.7.33), no gene assigned.
- CDP-glucose → H2O + CDP-4-dehydro-6-deoxy-D-glucose in the cytosol. CDP glucose 4 6 dehydratase (EC 4.2.1.45), no gene assigned.
- H+ + Nicotinamide adenine dinucleotide - reduced + CDP-4-dehydro-6-deoxy-D-glucose → H2O + Nicotinamide adenine dinucleotide + CDP-4-dehydro-3-6-dideoxy-D-glucose in the cytosol. CDP 4 dehydro 6 deoxyglucose reductase, no gene assigned.
- H+ + Nicotinamide adenine dinucleotide - reduced + CDP-4-dehydro-3-6-dideoxy-D-glucose → Nicotinamide adenine dinucleotide + CDP-abequose in the cytosol. CDP abequose synthase, no gene assigned.
- CDP-abequose + Undecaprenyl diphosphate galactose-rhamnose-mannose → CDP + H+ + Undecaprenyl diphosphate galactose-rhamnose-mannose-abequose in the cytosol. Abequosyl transferase, no gene assigned.
- Acetyl-CoA + Undecaprenyl diphosphate galactose-rhamnose-mannose-abequose → Coenzyme A + Undecaprenyl diphosphate galactose-rhamnose-mannose-abequose-acetyl in the cytosol. O-antigen Acetyl-Transferase, no gene assigned.
- DTTP + D-Glucose 1-phosphate + H+ → DTDPglucose + Diphosphate in the cytosol. Glucose-1-phosphate thymidylyltransferase (EC 2.7.7.24), encoded by NP_815856.1.
- DTDPglucose → DTDP-4-dehydro-6-deoxy-D-glucose + H2O in the cytosol. DTDPglucose 4,6-dehydratase (EC 4.2.1.46), encoded by NP_815854.1.
- DTDP-4-dehydro-6-deoxy-D-glucose → DTDP-4-dehydro-6-deoxy-L-mannose in the cytosol. DTDP-4-dehydrorhamnose 3,5-epimerase (EC 5.1.3.13), encoded by NP_815855.1.
- DTDP-4-dehydro-6-deoxy-L-mannose + H+ + Nicotinamide adenine dinucleotide phosphate - reduced → DTDP-L-rhamnose + Nicotinamide adenine dinucleotide phosphate in the cytosol. DTDP-4-dehydrorhamnose reductase (EC 1.1.1.133), encoded by NP_815853.1.
- DTDP-L-rhamnose + Undecaprenyl diphosphate galactose → DTDP + H+ + Undecaprenyl diphosphate galactose-rhamnose in the cytosol. Rhamnosyl transferase, no gene assigned.
- GDP-D-mannose + Undecaprenyl diphosphate galactose-rhamnose → GDP + H+ + Undecaprenyl diphosphate galactose-rhamnose-mannose in the cytosol. Mannosyl transferase, no gene assigned.
- D-Glucose 1-phosphate + H+ + UTP → Diphosphate + UDPglucose in the cytosol. UTP-glucose-1-phosphate uridylyltransferase (irreversible) (EC 2.7.7.9), encoded by NP_815449.1.
- D-Fructose 6-phosphate + L-Glutamine → D-Glucosamine 6-phosphate + L-Glutamate in the cytosol. Glutamine-fructose-6-phosphate transaminase (EC 2.6.1.16), encoded by NP_815630.1 or NP_815814.1.
- D-Glucosamine 1-phosphate ⇌ D-Glucosamine 6-phosphate in the cytosol. Phosphoglucosamine mutase (EC 5.4.2.10), no gene assigned.
- D-Glutamate ⇌ L-Glutamate in the cytosol. Glutamate racemase (EC 5.1.1.3), encoded by NP_814851.1.
- GDP + H+ + D-Mannose 1-phosphate → GDP-D-mannose + Phosphate in the cytosol. Mannose-1-phosphate guanylyltransferase (GDP) (EC 2.7.7.22), no gene assigned.
- H2O + Two linked disacharide pentapeptide and tripeptide murein units (uncrosslinked, middle of chain) → D-Alanine + Two linked disacharide tetrapeptide and tripeptide murein units (uncrosslinked, middle of chain) in the extracellular space. Murein D,D-carboxypeptidase (murein5p3p) (periplasm) (EC 3.4.16.4), encoded by NP_816737.1.
- H2O + 1D-myo-Inositol 1-phosphate → Myo-Inositol + Phosphate in the cytosol. Myo-inositol 1-phosphatase (EC 3.1.3.25), encoded by NP_816109.1.
- 2 Undecaprenyl-diphospho-N-acetylmuramoyl-(N-acetylglucosamine)-L-ala-D-glu-meso-2,6-diaminopimeloyl-D-ala-D-ala → 2 H+ + Two linked disacharide pentapeptide murein units (uncrosslinked, middle of chain) + 2 Undecaprenyl diphosphate in the extracellular space. Murein polymerizing transglycosylase, encoded by NP_814430.1.
- Two linked disacharide pentapeptide murein units (uncrosslinked, middle of chain) → D-Alanine + Two disacharide linked murein units, pentapeptide crosslinked tetrapeptide (A2pm->D-ala) (middle of chain) in the extracellular space. Murein crosslinking transpeptidase 1A:(A2pm->D-ala) (periplasm), encoded by NP_814430.1.
- H2O + Two disacharide linked murein units, pentapeptide crosslinked tetrapeptide (A2pm->D-ala) (middle of chain) → D-Alanine + Two disacharide linked murein units, tetrapeptide corsslinked tetrapeptide (A2pm->D-ala) (middle of chain) in the extracellular space. Murein D,D-carboxypeptidase (murein5px4p) (periplasm) (EC 3.4.16.4), encoded by NP_816737.1.
- Two linked disacharide pentapeptide murein units (uncrosslinked, middle of chain) → D-Alanyl-D-alanine + Two disacharide linked murein units, pentapeptide corsslinked tripeptide (A2pm->A2pm) (middle of chain) in the extracellular space. Murein crosslinking transpeptidase 1B:(A2pm->A2pm) (periplasm), encoded by NP_814430.1.
- H2O + Two linked disacharide pentapeptide murein units (uncrosslinked, middle of chain) → D-Alanine + Two linked disacharide pentapeptide and tetrapeptide murein units (uncrosslinked, middle of chain) in the extracellular space. Murein D,D-carboxypeptidase (murein5p5p) (periplasm) (EC 3.4.16.4), encoded by NP_816737.1.
- H2O + Two linked disacharide pentapeptide and tetrapeptide murein units (uncrosslinked, middle of chain) → D-Alanine + Two linked disacharide tetrapeptide murein units (uncrosslinked, middle of chain) in the extracellular space. Murein D,D-carboxypeptidase (murein5p4p) (periplasm) (EC 3.4.16.4), encoded by NP_816737.1.
- Two linked disacharide pentapeptide murein units (uncrosslinked, middle of chain) + Undecaprenyl-diphospho-N-acetylmuramoyl-(N-acetylglucosamine)-L-ala-D-glu-meso-2,6-diaminopimeloyl-D-ala-D-ala → H+ + Three linked disacharide pentapeptide murein units (uncrosslinked, middle of chain) + Undecaprenyl diphosphate in the extracellular space. Murein polymerizing transglycosylase 2 (three linked units), encoded by NP_814430.1.
- Three linked disacharide pentapeptide murein units (uncrosslinked, middle of chain) → 2 D-Alanine + Three disacharide linked murein units (pentapeptide crosslinked tetrapeptide (A2pm->D-ala) tetrapeptide corsslinked tetrapeptide (A2pm->D-ala)) (middle of chain) in the extracellular space. Murein crosslinking transpeptidase 1A:(A2pm->D-ala) (periplasm), encoded by NP_814430.1.
- H2O + Three disacharide linked murein units (pentapeptide crosslinked tetrapeptide (A2pm->D-ala) tetrapeptide corsslinked tetrapeptide (A2pm->D-ala)) (middle of chain) → D-Alanine + Three disacharide linked murein units (tetrapeptide crosslinked tetrapeptide (A2pm->D-ala) & tetrapeptide corsslinked tetrapeptide (A2pm->D-ala)) (middle of chain) in the extracellular space. Murein D,D-carboxypeptidase (murein5px4px4p) (periplasm) (EC 3.4.16.4), encoded by NP_816737.1.
- H2O + Undecaprenyl diphosphate → H+ + Phosphate + Undecaprenyl phosphate in the extracellular space. Undecaprenyl-diphosphatase (periplasm), encoded by NP_816087.1.
- H2O + Undecaprenyl diphosphate → H+ + Phosphate + Undecaprenyl phosphate in the cytosol. Undecaprenyl-diphosphatase, encoded by NP_816087.1.
- 2 H+ + Undecaprenyl phosphate + UDPgalactose → UMP + Undecaprenyl diphosphate galactose in the cytosol. Undecaprenol-phosphate galactosephosphotransferase, no gene assigned.

Genes: NP_816498.1, NP_816501.1, NP_814075.1, NP_816505.1, NP_814585.1, NP_815951.1, NP_816503.1, NP_815340.1, NP_815341.1, NP_816092.1, NP_813869.1, NP_815856.1, NP_815449.1, NP_815630.1, NP_815814.1, NP_814851.1, NP_814430.1, NP_816737.1, NP_816109.1, NP_814728.1, NP_815855.1, NP_815853.1, NP_815854.1, NP_814420.1, NP_816226.1, NP_814899.1, NP_816244.1, NP_814730.1, NP_814729.1, NP_815590.1, NP_816364.1, NP_816087.1, NP_814587.1